One subsystem of Path2Models BMID000000141574, a genome-scale metabolic model of Bacillus megaterium (strain DSM 319): 14 reactions and 21 genes.
The model assigns no subsystems; reactions are grouped by the KEGG pathway of their KEGG reaction, so a group may be only a fragment of its pathway. Arrows are two-way because the pipeline did not curate directions.

- 2 H(+) + 3 H2O + 3 NADP(+) + hydrogen selenide <-> 5 H(+) + selenous acid + 3 NADPH in the intracellular. Hydrogen selenide:NADP+ oxidoreductase (EC 1.8.1.2, 1.8.1.9), encoded by BMD_1090 or BMD_1511 or BMD_4339 or BMD_4952 or BMD_5050.
- H(+) + selenous acid + 4 glutathione <-> glutathione disulfide(2-) + 3 H2O + selenodiglutathione(2-) in the intracellular. R09367, no gene assigned.
- H(+) + L-alanine zwitterion + an oxidized electron acceptor + hydrogen selenide <-> AH2 + L-selenocysteine zwitterion in the intracellular. L-selenocysteine selenide-lyase (L-alanine-forming) (EC 4.4.1.16), encoded by BMD_4978.
- H(+) + O-phosphonato-L-homoserine(2-) + L-selenocysteine zwitterion <-> H(+) + L-selenocystathionine + phosphate in the intracellular. O-phosphorylhomoserine:selenocysteine Se-(3-amino-3-carboxypropyl)transferase (EC 2.5.1.-, 2.5.1.48), encoded by BMD_1396 or BMD_1878.
- H(+) + L-selenocystathionine + succinate(2-) <-> L-selenocysteine zwitterion + O-succinyl-L-homoserinate(1-) in the intracellular. O4-succinyl-L-homoserine:L-selenocysteine Se-(3-amino-3-carboxypropyl)transferase (EC 2.5.1.48), encoded by BMD_1396 or BMD_1878.
- 2 H(+) + NH4(+) + pyruvate + selenohomocysteine <-> 2 H(+) + L-selenocystathionine + H2O in the intracellular. Selenocystathionine L-homocysteine-lyase (deaminating) (EC 4.4.1.8), encoded by BMD_1397 or BMD_4580 or BMD_4937 or MetaCyc_GIVX_1397_MONOMER.
- 2 H(+) + selenic acid + ATP <-> 2 H(+) + diphosphate(3-) + adenosine 5'-phosphoselenate in the intracellular. ATP:selenate adenylyltransferase (EC 2.7.7.4), encoded by BMD_4916 or MetaCyc_GIVX_4916_MONOMER.
- diphosphate(3-) + AMP + Sem-tRNA(Met) <-> L-selenomethionine + ATP + tRNA(Met) in the intracellular. Selenomethionine:tRNAMet ligase (AMP-forming) (EC 6.1.1.10), encoded by BMD_0055.
- NH4(+) + 2-oxobutanoate + methylselenol <-> L-selenomethionine + H2O in the intracellular. Selenomethionine methanethiol-lyase (deaminating) (EC 4.4.1.1, 4.4.1.11), encoded by BMD_1512.
- 5 H(+) + L-selenomethionine + tetrahydropteroyltri-L-glutamate(4-) <-> 5 H(+) + selenohomocysteine + 5-methyltetrahydropteroyltri-L-glutamate(4-) in the intracellular. 5-methyltetrahydropteroyltri-L-glutamate:L-selenohomocysteine Se-methyltransferase (EC 2.1.1.13, 2.1.1.14), encoded by BMD_1273 or BMD_3527 or MetaCyc_GIVX_3527_MONOMER.
- H2O + Se-methyl-L-selenocysteine zwitterion <-> NH4(+) + pyruvate + methylselenol in the intracellular. Se-methyl-L-selenocysteine methaneselenol-lyase (deaminating; pyruvate-forming) (EC 4.4.1.16), encoded by BMD_4978.
- 2 H2O + 2 NADP(+) + methylselenol <-> 2 H(+) + Methylselenic acid + 2 NADPH in the intracellular. methaneselenol:NADP+ oxidoreductase (EC 1.8.1.9), encoded by BMD_1090 or BMD_1511 or BMD_4339 or BMD_4952 or BMD_5050.
- H(+) + phosphate + L-selenocysteinyl-tRNA(Sec) <-> selenophosphate + L-seryl-tRNA(Sec) in the intracellular. selenophosphate:L-seryl-tRNASec selenium transferase (EC 2.9.1.1), encoded by BMD_1488 or MetaCyc_GIVX_1488_MONOMER.
- H2O + ATP + hydrogen selenide <-> H(+) + selenophosphate + AMP + phosphate in the intracellular. ATP:selenide, water phosphotransferase (EC 2.7.9.3), no gene assigned.

Subsystem: Selenocompound metabolism